DNA replication - Burkholderia sp. FERM BP-3421
KEGG pathway burf03030
Organism: Burkholderia sp. FERM BP-3421 (Prokaryotes > Bacteria > Betaproteobacteria > Burkholderia)
Projected from a reference pathway through KEGG orthologs, so not all of it need apply to this organism.
Only part of this genome's gene assignments is listed here.
Class: Genetic Information Processing > Replication and repair

## Genes
* ligA (Bsp3421_003868): DNA ligase (NAD+) [K01972; EC 6.5.1.2]
* Bsp3421_004053: replicative DNA helicase [K02314; EC 5.6.2.3]
* dnaG (Bsp3421_002862): DNA primase [K02316; EC 2.7.7.101]
* polA (Bsp3421_002876): DNA polymerase I [K02335; EC 2.7.7.7]
* dnaE (Bsp3421_004939): DNA polymerase III subunit alpha [K02337; EC 2.7.7.7]
* dnaN (Bsp3421_005939): DNA polymerase III subunit beta [K02338; EC 2.7.7.7]
* dnaX (Bsp3421_004088): DNA polymerase III subunit gamma/tau [K02343; EC 2.7.7.7]
* rnhA (Bsp3421_003749): ribonuclease HI [K03469; EC 3.1.26.4]
* rnhB (Bsp3421_003887): ribonuclease HII [K03470; EC 3.1.26.4]
